AGORA2 Bifidobacterium breve MCC 0121: Aminosugar metabolism
Organism: Bifidobacterium breve MCC 0121
15 reactions and 17 genes.

- N,N-diacetylchitobiose + Water <-> 2 N-acetyl-D-glucosamine in the cytosol. Hexosaminidase (EC 3.2.1.52), encoded by BBM0121_RS00970.
- N-acetyl-D-glucosamine <-> N-acetyl-D-mannosamine in the cytosol. N-Acetylglucosamine 2-Epimerase (EC 5.1.3.8), encoded by BBM0121_RS09810.
- N-acetyl-D-mannosamine + ATP -> N-acetyl-D-mannosamine 6-phosphate(2-) + ADP + proton in the cytosol. N-Acetyl-D-Mannosamine Kinase (EC 2.7.1.60), encoded by BBM0121_RS03035 or BBM0121_RS00655.
- N-acetyl-D-mannosamine 6-phosphate(2-) <-> N-acetyl-D-glucosamine 6-phosphate(2-) in the cytosol. N-acetylmannosamine 6-phosphate epimerase (EC 5.1.3.9), encoded by BBM0121_RS03030.
- N-acetyl-D-glucosamine 6-phosphate(2-) + Water -> Acetate + D-Glucosamine 6-phosphate in the cytosol. N-Acetylglucosamine-6-Phosphate Deacetylase (EC 3.5.1.25), encoded by BBM0121_RS02990 or BBM0121_RS03700 or BBM0121_RS07065.
- D-Glucosamine 6-phosphate + Water -> D-Fructose 6-phosphate + Ammonium in the cytosol. Glucosamine-6-Phosphate Deaminase (EC 3.5.99.6), encoded by BBM0121_RS03705 or BBM0121_RS07070 or BBM0121_RS02995.
- D-Fructose 6-phosphate + L-glutamine -> D-Glucosamine 6-phosphate + L-glutamate in the cytosol. Glutamine-Fructose-6-Phosphate Transaminase (EC 2.6.1.16), encoded by BBM0121_RS02530.
- ATP + D-Galactosamine -> ADP + D-galactosamine-6-phosphate in the cytosol. hexokinase (D-galactosamine:ATP), no gene assigned.
- D-galactosamine-6-phosphate + Water -> Ammonium + D-Tagatose 6-phosphate in the cytosol. Galactosamine-6-phosphate deaminase, no gene assigned.
- N-Acetyl-D-glucosamine 1-phosphate + proton + UTP -> Diphosphate + UDP-N-acetyl-alpha-D-glucosamine(2-) in the cytosol. UDP-N-Acetylglucosamine Diphosphorylase (EC 2.7.7.23), encoded by BBM0121_RS03095 and BBM0121_RS03095.
- UDP-N-acetyl-alpha-D-glucosamine(2-) <-> UDP-N-acetyl-D-mannosamine in the cytosol. UDP-N-acetylglucosamine 2-epimerase (EC 5.1.3.14), no gene assigned.
- UDP-N-acetyl-D-mannosamine + Undecaprenyl diphospho N-acetyl-glucosamine <-> N-Acetyl-beta-D-mannosaminyl-1,4-N-acetyl-D- glucosaminyldiphosphoundecaprenol + proton + UDP in the cytosol. beta-1,4-N-acetylmannosaminyltransferase (EC 2.4.1.187), no gene assigned.
- UDP-N-acetyl-alpha-D-glucosamine(2-) <-> UDP-N-acetyl-D-galactosamine(2-) in the cytosol. UDP-N-Acetylglucosamine 4-Epimerase (EC 5.1.3.7), encoded by BBM0121_RS00080 or BBM0121_RS01125.
- Phosphoenolpyruvate + UDP-N-acetyl-alpha-D-glucosamine(2-) <-> hydrogenphosphate + UDP-N-acetyl-3-O-(1-carboxyvinyl)-D-glucosamine in the cytosol. UDP-N-acetylglucosamine 1-carboxyvinyltransferase (EC 2.5.1.7), encoded by BBM0121_RS02005.
- UDP-D-galactose(2-) -> UDP-D-galacto-1,4-furanose in the cytosol. UDPgalactopyranose mutase (EC 5.4.99.9), encoded by BBM0121_RS02145.